reconC (resendislab/Modeling_Heterogeneity_Cancer_Metabolism_MICOM), a genome-scale metabolic model of Homo sapiens: subsystems with one or two reactions

Triacylglycerol synthesis
- fatty acyl-CoA + sn-glycerol 3-phosphate(2-) => coenzyme A(4-) + 1-lysophosphatidic acid + 2 proton in the cytoplasm. glycerol-3-phosphate acyltransferase (EC 2.3.1.15), encoded by GPAM or MBOAT2.
- fatty acyl-CoA + 1-lysophosphatidic acid => coenzyme A(4-) + phosphatidate(2-) + 6 proton in the cytoplasm. 1-acylglycerol-3-phosphate O-acyltransferase 1 (EC 2.3.1.51), encoded by GPAT4 or AGPAT4 or AGPAT5 or MBOAT2 or AGPAT1 or AGPAT2 or AGPAT3. FULLR corresponds to acyl/R groups in texts. NJ

ROS detoxification
- 2 hydrogen peroxide => dioxygen + 2 water in the mitochondrion. catalase (EC 1.11.1.6), encoded by CAT. PMID 1657986, 3755525.
- 2 hydrogen peroxide => 2 water + dioxygen in the cytoplasm. hydrogen-peroxide:hydrogen-peroxide oxidoreductase EC:1.11.1.6, encoded by CAT. PMID 12054464, 1657986.

Fructose and mannose metabolism
- keto-D-fructose 1-phosphate <=> glycerone phosphate(2-) + D-glyceraldehyde in the cytoplasm. D-Fructose 1-phosphate D-glyceraldehyde-3-phosphate-lyase (EC 4.1.2.13), encoded by ALDOA or ALDOB or ALDOC.
- UTP(4-) + D-fructose 6-phosphate(2-) => proton + UDP(3-) + keto-D-fructose 1,6-bisphosphate in the cytoplasm. UTP:D-fructose-6-phosphate 1-phosphotransferase EC:2.7.1.11, no gene assigned. PMID 11945275, 4276999.

Glutathione metabolism
- hydrogen peroxide + 2 glutathionate(1-) => 2 water + glutathione disulfide(2-) in the cytoplasm. glutathione peroxidase (EC 1.11.1.9), encoded by GPX1 or GPX2 or GPX4 or PRDX1 or PRDX2. PMID 15802613, 17015272, 17015273.
- NAD(1-) + 2 glutathionate(1-) <=> proton + NADH(2-) + glutathione disulfide(2-) in the cytoplasm. glutathione:NAD+ oxidoreductase Glutamate metabolism EC:1.8.1.7, encoded by GSR. PMID 10781871, 12821209, 237878, 31912, 4380255, 8981046, 9621574. IT - fixed proton

Tyrosine metabolism
- dioxygen + proton + NADPH(4-) => hydrogen peroxide + NADP(3-) in the cytoplasm. Hydrogen peroxide synthesis (NADPH dependent) (EC 1.6.3.1), encoded by DUOX2 or DUOX1. PMID 15677770, 15972824. SAB lumped reaction--first O2 goes to superoxide radical, then dismutes to H2O2

Eicosanoid metabolism
- 2 dioxygen + arachidonate + proton + NADPH(4-) => water + NADP(3-) + prostaglandin H2(1-) in the endoplasmic reticulum. Prostaglandin G/H synthase (EC 1.14.99.1), encoded by PTGS1 or PTGS2. PMID 14511332, 1907252.
- prostaglandin H2(1-) => thromboxane A2(1-) in the endoplasmic reticulum. Thromboxane-A synthase (EC 5.3.99.5), encoded by TBXAS1. PMID 10903770, 2491846, 7811713.

beta-Alanine metabolism
- water + acryloyl-CoA(4-) => 3-hydroxypropanoyl-CoA(4-) in the mitochondrion. Propenoyl-CoA hydrolase (m) (EC 4.2.1.17), encoded by ECHS1 or EHHADH or (HADHA and HADHB) or AUH. PMID 8824301. SAB made up name because name in KEGG seemed wrong. in vitro assay

Vitamin D metabolism
- cholesta-5,7-dien-3beta-ol <=> Previtamin D3 in the cytoplasm. Previtamin D3 formation, no gene assigned. PMID 6281884. This reaction takes place in skin and needs UV 290-305. based on Vitamins, G.F.M. Ball,2004, Blackwell publishing, 1st ed (book) pg.194 IT
- Previtamin D3 <=> calciol in the cytoplasm. Vitamin D3 formation, no gene assigned. PMID 8392061. This reaction takes place in skin and needs body temperature based on Vitamins, G.F.M. Ball,2004, Blackwell publishing, 1st ed (book) pg.194 IT

Cysteine Metabolism
- water + L-cysteine <=> ammonium + proton + pyruvate + hydrosulfide in the cytoplasm. L-Cysteine L-homocysteine-lyase (deaminating) Cysteine metabolism EC:4.4.1.1, encoded by CTH. PMID 10212249, 629532.

Bile acid synthesis
- ammonium + ATP(4-) + 5'-xanthylate(2-) => 2 proton + AMP(2-) + diphosphate(3-) + GMP(2-) in the cytoplasm. Xanthosine-5-phosphate:ammonia ligase (AMP-forming) Purine metabolism EC:6.3.4.1, encoded by GMPS. PMID 6260205, 6698284, 7559506, 7706277, 8089153.
- water + propionyl-CoA(4-) <=> proton + coenzyme A(4-) + propionate in the cytoplasm. RE2649 (EC 3.1.2.2), encoded by ACOT1 or ACOT6 or BAAT. PMID 11013297.

Vitamin B6 metabolism
- dioxygen + pyridoxine => hydrogen peroxide + pyridoxal in the cytoplasm. Pyridoxine:oxygen oxidoreductase (deaminating) Vitamin B6 metabolism EC:1.1.3.12, encoded by PNPO. PMID 6088736, 9601034.

CoA synthesis
- water + 3-hydroxypropanoyl-CoA(4-) => proton + coenzyme A(4-) + 3-hydroxypropionate in the mitochondrion. 3-hydroxyisobutyryl-CoA hydrolase beta-Alanine metabolism / Propanoate metabolism EC:3.1.2.4, encoded by HIBCH. PMID 10989434, 8188708, 8824301.

Vitamin B2 metabolism
- proton + NADH(2-) + FAD <=> NAD(1-) + FADH2(2-) in the cytoplasm. RE3347 (EC 1.5.1.29), no gene assigned. PMID 10620517.